One subsystem of Path2Models BMID000000140702, a genome-scale metabolic model of Lactobacillus crispatus (strain ST1): 1 reaction and 2 genes.
The model assigns no subsystems; reactions are grouped by the KEGG pathway of their KEGG reaction, so a group may be only a fragment of its pathway. Arrows are two-way because the pipeline did not curate directions.

1. L-threonine ammonia-lyase (2-oxobutanoate-forming), EC 4.3.1.19
   NH4(+) + 2-oxobutanoate <=> L-threonine zwitterion  (intracellular)
   Genes: MetaCyc_GIX1_1445_MONOMER or MetaCyc_GIX1_1446_MONOMER

Genes: MetaCyc_GIX1_1445_MONOMER, MetaCyc_GIX1_1446_MONOMER

Subsystem: Valine, leucine and isoleucine biosynthesis